Pathway: Metabolic pathways - Dysgonomonas sp. HDW5A (part 2 of 6)
KEGG pathway dys01100
Organism: Dysgonomonas sp. HDW5A (Prokaryotes > Bacteria > Bacteroidota > Dysgonomonas)
The steps and any description are KEGG's general ones. This genome's genes are matched to them by orthology.

## NAD biosynthesis, aspartate => quinolinate => NAD (module M00115, complete in this genome)
5. Deamino-NAD+ <=> NAD+. ATP + Deamino-NAD+ + L-Glutamine + H2O <=> AMP + Diphosphate + NAD+ + L-Glutamate (R00257, EC 6.3.5.1). Catalysed by NAD+ synthase (glutamine-hydrolysing): G7050_17070.

## Tryptophan biosynthesis, chorismate => tryptophan (module M00023, complete in this genome)
1. Chorismate <=> Anthranilate. Chorismate + Ammonia <=> Anthranilate + Pyruvate + H2O (R00985, EC 4.1.3.27). Catalysed by anthranilate synthase component I: G7050_15275; anthranilate synthase component II: G7050_15280. Alternatively: Chorismate + L-Glutamine <=> Anthranilate + Pyruvate + L-Glutamate (R00986, EC 4.1.3.27). Catalysed by anthranilate synthase component I: G7050_15275; anthranilate synthase component II: G7050_15280.
2. Anthranilate <=> N-(5-Phospho-D-ribosyl)anthranilate. N-(5-Phospho-D-ribosyl)anthranilate + Diphosphate <=> Anthranilate + 5-Phospho-alpha-D-ribose 1-diphosphate (R01073, EC 2.4.2.18). Catalysed by anthranilate phosphoribosyltransferase: trpD (G7050_15290).
3. N-(5-Phospho-D-ribosyl)anthranilate <=> 1-(2-Carboxyphenylamino)-1-deoxy-D-ribulose 5-phosphate (R03509, EC 5.3.1.24). Catalysed by phosphoribosylanthranilate isomerase: G7050_15310.
4. 1-(2-Carboxyphenylamino)-1-deoxy-D-ribulose 5-phosphate <=> Indoleglycerol phosphate. 1-(2-Carboxyphenylamino)-1-deoxy-D-ribulose 5-phosphate <=> Indoleglycerol phosphate + CO2 + H2O (R03508, EC 4.1.1.48). Catalysed by indole-3-glycerol phosphate synthase: trpC (G7050_15305).
5. Indoleglycerol phosphate <=> L-Tryptophan. L-Serine + Indoleglycerol phosphate <=> L-Tryptophan + D-Glyceraldehyde 3-phosphate + H2O (R02722, EC 4.2.1.20). Catalysed by tryptophan synthase alpha chain: G7050_15315; tryptophan synthase beta chain: trpB (G7050_15270); tryptophan synthase beta chain: G7050_15285.

## De novo pyrimidine biosynthesis, glutamine (+ PRPP) => UMP (module M00051, complete in this genome)
1. L-Glutamine <=> Carbamoyl phosphate. 2 ATP + L-Glutamine + HCO3- + H2O <=> 2 ADP + Orthophosphate + L-Glutamate + Carbamoyl phosphate (R00575, EC 6.3.5.5). Catalysed by carbamoyl-phosphate synthase large subunit: carB (G7050_01735), G7050_07760; carbamoyl-phosphate synthase small subunit: carA (G7050_01740).
2. Carbamoyl phosphate <=> N-Carbamoyl-L-aspartate. Carbamoyl phosphate + L-Aspartate <=> Orthophosphate + N-Carbamoyl-L-aspartate (R01397, EC 2.1.3.2). Catalysed by aspartate carbamoyltransferase catalytic subunit: pyrB (G7050_13785); aspartate carbamoyltransferase regulatory subunit: G7050_13780.
3. N-Carbamoyl-L-aspartate <=> (S)-Dihydroorotate. (S)-Dihydroorotate + H2O <=> N-Carbamoyl-L-aspartate (R01993, EC 3.5.2.3). Catalysed by dihydroorotase: G7050_07600.
4. (S)-Dihydroorotate <=> Orotate. (S)-Dihydroorotate + NAD+ <=> Orotate + H+ + NADH (R01869, EC 1.3.1.14). Catalysed by dihydroorotate dehydrogenase electron transfer subunit: G7050_15790; dihydroorotate dehydrogenase (NAD+) catalytic subunit: G7050_15795.
5. Orotate + 5-Phospho-alpha-D-ribose 1-diphosphate <=> Orotidine 5'-phosphate. Orotidine 5'-phosphate + Diphosphate <=> Orotate + 5-Phospho-alpha-D-ribose 1-diphosphate (R01870, EC 2.4.2.10). Catalysed by orotate phosphoribosyltransferase: G7050_17375.
6. Orotidine 5'-phosphate <=> UMP. Orotidine 5'-phosphate <=> UMP + CO2 (R00965, EC 4.1.1.23). Catalysed by orotidine-5'-phosphate decarboxylase: pyrF (G7050_16465).

## Lycopene biosynthesis, geranylgeranyl-PP => lycopene (module M00097, complete in this genome)
1. Geranylgeranyl diphosphate <=> Prephytoene diphosphate. 2 Geranylgeranyl diphosphate <=> Diphosphate + Prephytoene diphosphate (R02065, EC 2.5.1.32). Catalysed by 15-cis-phytoene synthase: G7050_08300.
2. Prephytoene diphosphate <=> 15-cis-Phytoene. Prephytoene diphosphate <=> Diphosphate + 15-cis-Phytoene (R04218, EC 2.5.1.32). Catalysed by 15-cis-phytoene synthase: G7050_08300.
3. 15-cis-Phytoene <=> 15,9'-dicis-Phytofluene. Reaction R09653. No gene is listed for this step.
4. 15,9'-dicis-Phytofluene <=> 9,15,9'-tricis-zeta-Carotene. Reaction R09654. No gene is listed for this step.
5. 9,15,9'-tricis-zeta-Carotene <=> 9,9'-dicis-zeta-Carotene. Reaction R09655. No gene is listed for this step.
6. 9,9'-dicis-zeta-Carotene <=> 7,9,9'-tricis-Neurosporene. Reaction R09656. No gene is listed for this step.
7. 7,9,9'-tricis-Neurosporene <=> 7,9,7',9'-tetracis-Lycopene. Reaction R09658. No gene is listed for this step.
8. 7,9,7',9'-tetracis-Lycopene <=> Lycopene. Reaction R07512. No gene is listed for this step.
9. From the product of step 2: 15-cis-Phytoene <=> all-trans-Phytofluene. 15-cis-Phytoene + Acceptor <=> all-trans-Phytofluene + Reduced acceptor (R09692, EC 1.3.99.28, 1.3.99.29, 1.3.99.31). Catalysed by phytoene desaturase: crtI (G7050_08305).
10. all-trans-Phytofluene <=> all-trans-zeta-Carotene. all-trans-Phytofluene + Acceptor <=> all-trans-zeta-Carotene + Reduced acceptor (R04787, EC 1.3.99.28, 1.3.99.29, 1.3.99.31). Catalysed by phytoene desaturase: crtI.
11. all-trans-zeta-Carotene <=> all-trans-Neurosporene. all-trans-zeta-Carotene + Reduced acceptor + Oxygen <=> all-trans-Neurosporene + 2 H2O + Acceptor (R04798, EC 1.3.99.26, 1.3.99.28, 1.3.99.31). Catalysed by phytoene desaturase: crtI.
12. all-trans-Neurosporene <=> Lycopene. all-trans-Neurosporene + Reduced acceptor + Oxygen <=> Lycopene + Acceptor + 2 H2O (R04800, EC 1.3.99.26, 1.3.99.31). Catalysed by phytoene desaturase: crtI.

## Guanine ribonucleotide biosynthesis, IMP => GDP,GTP (module M00050, complete in this genome)
1. IMP <=> Xanthosine 5'-phosphate. IMP + NAD+ + H2O <=> Xanthosine 5'-phosphate + NADH + H+ (R01130, EC 1.1.1.205). Catalysed by IMP dehydrogenase: guaB (G7050_07020).
2. Xanthosine 5'-phosphate <=> GMP. ATP + Xanthosine 5'-phosphate + Ammonia <=> AMP + Diphosphate + GMP (R01230, EC 6.3.5.2). Catalysed by GMP synthase (glutamine-hydrolysing): guaA (G7050_05860). Alternatively: ATP + Xanthosine 5'-phosphate + L-Glutamine + H2O <=> AMP + Diphosphate + GMP + L-Glutamate (R01231, EC 6.3.5.2). Catalysed by GMP synthase (glutamine-hydrolysing): guaA.
3. GMP <=> GDP. ATP + GMP <=> ADP + GDP (R00332, EC 2.7.4.8). Catalysed by guanylate kinase: gmk (G7050_00785).
4. GDP <=> GTP. ATP + GDP <=> ADP + GTP (R00330, EC 2.7.4.6). Catalysed by nucleoside-diphosphate kinase: ndk (G7050_06320).

## Pyrimidine ribonucleotide biosynthesis, UMP => UDP/UTP,CDP/CTP (module M00052, complete in this genome)
1. UMP <=> UDP. ATP + UMP <=> ADP + UDP (R00158, EC 2.7.4.22). Catalysed by uridylate kinase: G7050_04125.
2. UDP <=> UTP. ATP + UDP <=> ADP + UTP (R00156, EC 2.7.4.6). Catalysed by nucleoside-diphosphate kinase: ndk.
3. UTP <=> CTP. ATP + UTP + Ammonia <=> ADP + Orthophosphate + CTP (R00571, EC 6.3.4.2). Catalysed by CTP synthase: G7050_16510. Alternatively: ATP + UTP + L-Glutamine + H2O <=> ADP + Orthophosphate + CTP + L-Glutamate (R00573, EC 6.3.4.2). Catalysed by CTP synthase: G7050_16510.
4. CTP <=> CDP. ATP + CDP <=> ADP + CTP (R00570, EC 2.7.4.6). Catalysed by nucleoside-diphosphate kinase: ndk.

## Pentose phosphate pathway, oxidative phase, glucose-6P => ribulose-5P (module M00006, complete in this genome)
1. beta-D-Glucose 6-phosphate <=> D-Glucono-1,5-lactone 6-phosphate. beta-D-Glucose 6-phosphate + NADP+ <=> D-Glucono-1,5-lactone 6-phosphate + NADPH + H+ (R02736, EC 1.1.1.363, 1.1.1.49). Catalysed by glucose-6-phosphate 1-dehydrogenase: zwf (G7050_09305). Alternatively: beta-D-Glucose 6-phosphate + NAD+ <=> D-Glucono-1,5-lactone 6-phosphate + NADH + H+ (R10907, EC 1.1.1.363). Catalysed by glucose-6-phosphate 1-dehydrogenase: zwf.
2. D-Glucono-1,5-lactone 6-phosphate <=> 6-Phospho-D-gluconate. D-Glucono-1,5-lactone 6-phosphate + H2O <=> 6-Phospho-D-gluconate (R02035, EC 3.1.1.31). Catalysed by 6-phosphogluconolactonase: pgl (G7050_09310); 6-phosphogluconolactonase: G7050_17005.
3. 6-Phospho-D-gluconate <=> D-Ribulose 5-phosphate. 6-Phospho-D-gluconate + NADP+ <=> D-Ribulose 5-phosphate + CO2 + NADPH + H+ (R01528, EC 1.1.1.44). Catalysed by 6-phosphogluconate dehydrogenase: gnd (G7050_09300). Alternatively: 6-Phospho-D-gluconate + NAD+ <=> D-Ribulose 5-phosphate + CO2 + NADH + H+ (R10221, EC 1.1.1.343). Catalysed by 6-phosphogluconate dehydrogenase: gnd.

## Coenzyme A biosynthesis, pantothenate => CoA (module M00120, complete in this genome)
1. Pantothenate <=> D-4'-Phosphopantothenate. ATP + Pantothenate <=> ADP + D-4'-Phosphopantothenate (R03018, EC 2.7.1.33). Catalysed by type I pantothenate kinase: G7050_15415.
2. D-4'-Phosphopantothenate <=> (R)-4'-Phosphopantothenoyl-L-cysteine. CTP + D-4'-Phosphopantothenate + L-Cysteine <=> CMP + Diphosphate + (R)-4'-Phosphopantothenoyl-L-cysteine (R04231, EC 6.3.2.5). Catalysed by phosphopantothenoylcysteine decarboxylase / phosphopantothenate---cysteine ligase: coaBC (G7050_03120).
3. (R)-4'-Phosphopantothenoyl-L-cysteine <=> Pantetheine 4'-phosphate. (R)-4'-Phosphopantothenoyl-L-cysteine <=> Pantetheine 4'-phosphate + CO2 (R03269, EC 4.1.1.36). Catalysed by phosphopantothenoylcysteine decarboxylase / phosphopantothenate---cysteine ligase: coaBC.
4. Pantetheine 4'-phosphate <=> Dephospho-CoA. ATP + Pantetheine 4'-phosphate <=> Diphosphate + Dephospho-CoA (R03035, EC 2.7.7.3). Catalysed by pantetheine-phosphate adenylyltransferase: coaD (G7050_03825).
5. Dephospho-CoA <=> CoA. ATP + Dephospho-CoA <=> ADP + CoA (R00130, EC 2.7.1.24). Catalysed by dephospho-CoA kinase: G7050_15965.

## Galacturonate degradation, bacteria, galacturonate => pyruvate + glyceraldehyde-3P (module M00631, complete in this genome)
1. D-Galacturonate <=> D-Tagaturonate (R01983, EC 5.3.1.12). Catalysed by glucuronate isomerase: uxaC (G7050_02320).
2. D-Tagaturonate <=> D-Altronate. D-Altronate + NAD+ <=> D-Tagaturonate + NADH + H+ (R02555, EC 1.1.1.58). Catalysed by tagaturonate reductase: G7050_02345.
3. D-Altronate <=> 2-Dehydro-3-deoxy-D-gluconate. D-Altronate <=> 2-Dehydro-3-deoxy-D-gluconate + H2O (R01540, EC 4.2.1.7). Catalysed by altronate hydrolase: G7050_02355.
4. 2-Dehydro-3-deoxy-D-gluconate <=> 2-Dehydro-3-deoxy-6-phospho-D-gluconate. ATP + 2-Dehydro-3-deoxy-D-gluconate <=> ADP + 2-Dehydro-3-deoxy-6-phospho-D-gluconate (R01541, EC 2.7.1.45). Catalysed by 2-dehydro-3-deoxygluconokinase: G7050_02325, G7050_14805.
5. 2-Dehydro-3-deoxy-6-phospho-D-gluconate <=> Pyruvate + D-Glyceraldehyde 3-phosphate. 2-Dehydro-3-deoxy-6-phospho-D-gluconate <=> D-Glyceraldehyde 3-phosphate + Pyruvate (R05605, EC 4.1.2.14). Catalysed by 2-dehydro-3-deoxyphosphogluconate aldolase / (4S)-4-hydroxy-2-oxoglutarate aldolase: G7050_02335, G7050_14810.

## Adenine ribonucleotide biosynthesis, IMP => ADP,ATP (module M00049, complete in this genome)
1. IMP <=> N6-(1,2-Dicarboxyethyl)-AMP. GTP + IMP + L-Aspartate <=> GDP + Orthophosphate + N6-(1,2-Dicarboxyethyl)-AMP (R01135, EC 6.3.4.4). Catalysed by adenylosuccinate synthase: G7050_04315.
2. N6-(1,2-Dicarboxyethyl)-AMP <=> AMP. N6-(1,2-Dicarboxyethyl)-AMP <=> Fumarate + AMP (R01083, EC 4.3.2.2). Catalysed by adenylosuccinate lyase: purB (G7050_09515).
3. AMP <=> ADP. ATP + AMP <=> 2 ADP (R00127, EC 2.7.4.3). Catalysed by adenylate kinase: G7050_12985.
4. ADP <=> ATP. ATP + NDP <=> ADP + Nucleoside triphosphate (R00331, EC 2.7.4.6). Catalysed by nucleoside-diphosphate kinase: ndk.

## CMP-KDO biosynthesis, ribulose-5P => CMP-KDO (module M00063, complete in this genome)
1. D-Ribulose 5-phosphate <=> D-Arabinose 5-phosphate. D-Arabinose 5-phosphate <=> D-Ribulose 5-phosphate (R01530, EC 5.3.1.13). Catalysed by arabinose-5-phosphate isomerase: G7050_07275.
2. D-Arabinose 5-phosphate <=> 3-Deoxy-D-manno-octulosonate 8-phosphate. 3-Deoxy-D-manno-octulosonate 8-phosphate + Orthophosphate <=> Phosphoenolpyruvate + D-Arabinose 5-phosphate + H2O (R03254, EC 2.5.1.55). Catalysed by 2-dehydro-3-deoxyphosphooctonate aldolase (KDO 8-P synthase): kdsA (G7050_16090).
3. 3-Deoxy-D-manno-octulosonate 8-phosphate <=> 3-Deoxy-D-manno-octulosonate. 3-Deoxy-D-manno-octulosonate 8-phosphate + H2O <=> 3-Deoxy-D-manno-octulosonate + Orthophosphate (R03350, EC 3.1.3.45). Catalysed by 3-deoxy-D-manno-octulosonate 8-phosphate phosphatase (KDO 8-P phosphatase): G7050_15920.
4. 3-Deoxy-D-manno-octulosonate <=> CMP-3-deoxy-D-manno-octulosonate. CTP + 3-Deoxy-D-manno-octulosonate <=> Diphosphate + CMP-3-deoxy-D-manno-octulosonate (R03351, EC 2.7.7.38). Catalysed by 3-deoxy-manno-octulosonate cytidylyltransferase (CMP-KDO synthetase): kdsB (G7050_16750).

## C1-unit interconversion, prokaryotes (module M00140, complete in this genome)
1. Tetrahydrofolate <=> 5,10-Methylenetetrahydrofolate. 5,10-Methylenetetrahydrofolate + Glycine + H2O <=> Tetrahydrofolate + L-Serine (R00945, EC 2.1.2.1). Catalysed by glycine hydroxymethyltransferase: G7050_00915.
2. 5,10-Methylenetetrahydrofolate <=> 5,10-Methenyltetrahydrofolate. 5,10-Methylenetetrahydrofolate + NADP+ <=> 5,10-Methenyltetrahydrofolate + NADPH (R01220, EC 1.5.1.5). Catalysed by methylenetetrahydrofolate dehydrogenase (NADP+) / methenyltetrahydrofolate cyclohydrolase: folD (G7050_10200).
3. 5,10-Methenyltetrahydrofolate <=> 10-Formyltetrahydrofolate. 5,10-Methenyltetrahydrofolate + H2O <=> 10-Formyltetrahydrofolate + H+ (R01655, EC 3.5.4.9). Catalysed by methylenetetrahydrofolate dehydrogenase (NADP+) / methenyltetrahydrofolate cyclohydrolase: folD.
4. 10-Formyltetrahydrofolate <=> Tetrahydrofolate. Tetrahydrofolate + Formate + ATP <=> ADP + Orthophosphate + 10-Formyltetrahydrofolate (R00943, EC 6.3.4.3). Catalysed by formate--tetrahydrofolate ligase: G7050_06230.

## Isoleucine biosynthesis, pyruvate => 2-oxobutanoate (module M00535, complete in this genome)
1. Pyruvate <=> (R)-2-Methylmalate. Acetyl-CoA + Pyruvate + H2O <=> (R)-2-Methylmalate + CoA (R07399, EC 2.3.3.21). Catalysed by (R)-citramalate synthase: G7050_15355.
2. (R)-2-Methylmalate <=> 2-Methylmaleate. (R)-2-Methylmalate <=> 2-Methylmaleate + H2O (R03896, EC 4.2.1.35). Catalysed by 3-isopropylmalate/(R)-2-methylmalate dehydratase large subunit: leuC (G7050_15365); 3-isopropylmalate/(R)-2-methylmalate dehydratase small subunit: leuD (G7050_15360).
3. 2-Methylmaleate <=> D-erythro-3-Methylmalate. 2-Methylmaleate + H2O <=> D-erythro-3-Methylmalate (R03898, EC 4.2.1.35). Catalysed by 3-isopropylmalate/(R)-2-methylmalate dehydratase large subunit: leuC; 3-isopropylmalate/(R)-2-methylmalate dehydratase small subunit: leuD.
4. D-erythro-3-Methylmalate <=> 2-Oxobutanoate. 2-Oxobutanoate + CO2 + NADH + H+ <=> D-erythro-3-Methylmalate + NAD+ (R00994, EC 1.1.1.85). Catalysed by 3-isopropylmalate dehydrogenase: leuB (G7050_15350).

## Glycine cleavage system (module M00621, complete in this genome)
1. Glycine + Lipoylprotein <=> [Protein]-S8-aminomethyldihydrolipoyllysine + CO2 (R03425, EC 1.4.4.2). Catalysed by glycine cleavage system P protein (glycine dehydrogenase) subunit 1: G7050_00565; glycine cleavage system P protein (glycine dehydrogenase) subunit 2: G7050_00560.
2. [Protein]-S8-aminomethyldihydrolipoyllysine + Tetrahydrofolate <=> Dihydrolipoylprotein + 5,10-Methylenetetrahydrofolate + Ammonia (R04125, EC 2.1.2.10). Catalysed by glycine cleavage system T protein (aminomethyltransferase): gcvT (G7050_00575).
3. Dihydrolipoylprotein <=> Lipoylprotein. Dihydrolipoylprotein + NAD+ <=> Lipoylprotein + NADH + H+ (R03815, EC 1.8.1.4). Catalysed by dihydrolipoyl dehydrogenase: lpdA (G7050_00555).
4. From the substrate of step 2: Glycine + Tetrahydrofolate <=> Ammonia + 5,10-Methylenetetrahydrofolate. Glycine + Tetrahydrofolate + NAD+ <=> 5,10-Methylenetetrahydrofolate + Ammonia + CO2 + NADH + H+ (R01221, EC 1.4.1.27). Catalysed by glycine cleavage system P protein (glycine dehydrogenase) subunit 1: G7050_00565; glycine cleavage system P protein (glycine dehydrogenase) subunit 2: G7050_00560; dihydrolipoyl dehydrogenase: lpdA; glycine cleavage system T protein (aminomethyltransferase): gcvT; glycine cleavage system H protein: gcvH (G7050_00570).

## Leucine biosynthesis, 2-oxoisovalerate => 2-oxoisocaproate (module M00432, complete in this genome)
1. 3-Methyl-2-oxobutanoic acid + Acetyl-CoA <=> alpha-Isopropylmalate. alpha-Isopropylmalate + CoA <=> Acetyl-CoA + 3-Methyl-2-oxobutanoic acid + H2O (R01213, EC 2.3.3.13). Catalysed by 2-isopropylmalate synthase: G7050_15375.
2. alpha-Isopropylmalate => (2R,3S)-3-Isopropylmalate. alpha-Isopropylmalate <=> 2-Isopropylmaleate + H2O (R03968, EC 4.2.1.33). Catalysed by 3-isopropylmalate/(R)-2-methylmalate dehydratase large subunit: leuC; 3-isopropylmalate/(R)-2-methylmalate dehydratase small subunit: leuD. Then: (2R,3S)-3-Isopropylmalate <=> 2-Isopropylmaleate + H2O (R04001, EC 4.2.1.33). Catalysed by 3-isopropylmalate/(R)-2-methylmalate dehydratase large subunit: leuC; 3-isopropylmalate/(R)-2-methylmalate dehydratase small subunit: leuD.
3. (2R,3S)-3-Isopropylmalate <=> 4-Methyl-2-oxopentanoate. (2R,3S)-3-Isopropylmalate + NAD+ <=> (2S)-2-Isopropyl-3-oxosuccinate + NADH + H+ (R04426, EC 1.1.1.85). Catalysed by 3-isopropylmalate dehydrogenase: leuB. Then: 4-Methyl-2-oxopentanoate + CO2 <=> (2S)-2-Isopropyl-3-oxosuccinate (R01652). Non-enzymatic.

## Pyruvate oxidation, pyruvate => acetyl-CoA (module M00307, complete in this genome)
1. Pyruvate + Thiamin diphosphate => 2-(alpha-Hydroxyethyl)thiamine diphosphate. Pyruvate + Thiamin diphosphate <=> 2-(alpha-Hydroxyethyl)thiamine diphosphate + CO2 (R00014, EC 2.2.1.6). Catalysed by acetolactate synthase I/II/III large subunit: ilvB, G7050_14335; acetolactate synthase I/III small subunit: ilvN.
2. 2-(alpha-Hydroxyethyl)thiamine diphosphate + Enzyme N6-(lipoyl)lysine => [Dihydrolipoyllysine-residue acetyltransferase] S-acetyldihydrolipoyllysine + Thiamin diphosphate. Reaction R03270. No gene is listed for this step.
3. [Dihydrolipoyllysine-residue acetyltransferase] S-acetyldihydrolipoyllysine => Acetyl-CoA + Enzyme N6-(dihydrolipoyl)lysine. Reaction R02569. No gene is listed for this step.
  Alternative to steps 1-3: Pyruvate <=> Acetyl-CoA. Pyruvate + CoA + NAD+ <=> Acetyl-CoA + CO2 + NADH + H+ (R00209, EC 1.2.1.104). Catalysed by dihydrolipoyl dehydrogenase: lpdA. Alternatively: 2 Reduced ferredoxin + Acetyl-CoA + CO2 + 2 H+ <=> 2 Oxidized ferredoxin + Pyruvate + CoA (R01196, EC 1.2.7.1, 1.2.7.11). Catalysed by 2-oxoglutarate/2-oxoacid ferredoxin oxidoreductase subunit alpha: vorB (G7050_14605), G7050_15735; 2-oxoglutarate/2-oxoacid ferredoxin oxidoreductase subunit beta: G7050_14610, G7050_15730; pyruvate-ferredoxin/flavodoxin oxidoreductase: nifJ (G7050_10520). Alternatively: Pyruvate + CoA + Oxidized flavodoxin <=> Acetyl-CoA + CO2 + Reduced flavodoxin (R10866, EC 1.2.8.1). Catalysed by pyruvate-ferredoxin/flavodoxin oxidoreductase: nifJ.
4. Enzyme N6-(dihydrolipoyl)lysine <=> Enzyme N6-(lipoyl)lysine. Enzyme N6-(dihydrolipoyl)lysine + NAD+ <=> Enzyme N6-(lipoyl)lysine + NADH + H+ (R07618, EC 1.8.1.4). Catalysed by dihydrolipoyl dehydrogenase: lpdA.

## dTDP-L-Rha biosynthesis, Glc-1P => dTDP-L-Rha (module M00793, complete in this genome)
1. D-Glucose 1-phosphate <=> dTDP-glucose. dTTP + D-Glucose 1-phosphate <=> Diphosphate + dTDP-glucose (R02328, EC 2.7.7.24). Catalysed by glucose-1-phosphate thymidylyltransferase: rfbA (G7050_16270).
2. dTDP-glucose <=> dTDP-4-oxo-6-deoxy-D-glucose. dTDP-glucose <=> dTDP-4-oxo-6-deoxy-D-glucose + H2O (R06513, EC 4.2.1.46). Catalysed by dTDP-glucose 4,6-dehydratase: rfbB (G7050_16205).
3. dTDP-4-oxo-6-deoxy-D-glucose <=> dTDP-4-dehydro-beta-L-rhamnose (R06514, EC 5.1.3.13). Catalysed by dTDP-4-dehydrorhamnose 3,5-epimerase: rfbC (G7050_16275).
4. dTDP-4-dehydro-beta-L-rhamnose <=> dTDP-L-rhamnose. dTDP-L-rhamnose + NADP+ <=> dTDP-4-dehydro-beta-L-rhamnose + NADPH + H+ (R02777, EC 1.1.1.133). Catalysed by dTDP-4-dehydrorhamnose reductase: rfbD (G7050_03705).

## Lipoic acid biosynthesis, plants and bacteria, octanoyl-ACP => dihydrolipoyl-E2/H (module M00881, complete in this genome)
1. Octanoyl-[acp] <=> [Lipoyl-carrier protein E2]-N6-octanoyl-L-lysine. Octanoyl-[acp] + Lipoyl-carrier protein E2 <=> [Lipoyl-carrier protein E2]-N6-octanoyl-L-lysine + Acyl-carrier protein (R12427, EC 2.3.1.181). Catalysed by lipoyl(octanoyl) transferase: lipB (G7050_16065).
2. [Lipoyl-carrier protein E2]-N6-octanoyl-L-lysine <=> Enzyme N6-(dihydrolipoyl)lysine. [Lipoyl-carrier protein E2]-N6-octanoyl-L-lysine + [Fe-S] cluster scaffold protein carrying a [4Fe-4S]2+ cluster + 2 S-Adenosyl-L-methionine + 2 Reduced [2Fe-2S] ferredoxin + 8 H+ <=> Enzyme N6-(dihydrolipoyl)lysine + [Fe-S] cluster scaffold protein + 2 Hydrogen sulfide + 4 Fe2+ + 2 L-Methionine + 2 5'-Deoxyadenosine + 2 Oxidized [2Fe-2S] ferredoxin (R12423, EC 2.8.1.8). Catalysed by lipoyl synthase: lipA (G7050_16060).
3. From the substrate of step 1: Octanoyl-[acp] <=> [Glycine cleavage system H]-N6-octanoyl-L-lysine. Octanoyl-[acp] + Glycine cleavage system H <=> [Glycine cleavage system H]-N6-octanoyl-L-lysine + Acyl-carrier protein (R12428, EC 2.3.1.181). Catalysed by lipoyl(octanoyl) transferase: lipB.
4. [Glycine cleavage system H]-N6-octanoyl-L-lysine <=> Dihydrolipoylprotein. [Glycine cleavage system H]-N6-octanoyl-L-lysine + [Fe-S] cluster scaffold protein carrying a [4Fe-4S]2+ cluster + 2 S-Adenosyl-L-methionine + 2 Reduced [2Fe-2S] ferredoxin + 8 H+ <=> Dihydrolipoylprotein + [Fe-S] cluster scaffold protein + 2 Hydrogen sulfide + 4 Fe2+ + 2 L-Methionine + 2 5'-Deoxyadenosine + 2 Oxidized [2Fe-2S] ferredoxin (R12424, EC 2.8.1.8). Catalysed by lipoyl synthase: lipA.

## Thiamine salvage pathway, HMP/HET => TMP (module M00899, complete in this genome)
1. 5-(2-Hydroxyethyl)-4-methylthiazole <=> 4-Methyl-5-(2-phosphooxyethyl)thiazole. ATP + 5-(2-Hydroxyethyl)-4-methylthiazole <=> ADP + 4-Methyl-5-(2-phosphooxyethyl)thiazole (R04448, EC 2.7.1.50). Catalysed by hydroxyethylthiazole kinase: thiM (G7050_04650).
2. New starting compound: 4-Amino-5-hydroxymethyl-2-methylpyrimidine <=> 4-Amino-2-methyl-5-(phosphooxymethyl)pyrimidine. ATP + 4-Amino-5-hydroxymethyl-2-methylpyrimidine <=> ADP + 4-Amino-2-methyl-5-(phosphooxymethyl)pyrimidine (R03471, EC 2.7.1.49). Catalysed by hydroxymethylpyrimidine/phosphomethylpyrimidine kinase: thiD (G7050_04635).
3. 4-Amino-2-methyl-5-(phosphooxymethyl)pyrimidine <=> 4-Amino-5-hydroxymethyl-2-methylpyrimidine diphosphate. ATP + 4-Amino-2-methyl-5-(phosphooxymethyl)pyrimidine <=> ADP + 4-Amino-5-hydroxymethyl-2-methylpyrimidine diphosphate (R04509, EC 2.7.4.7). Catalysed by hydroxymethylpyrimidine/phosphomethylpyrimidine kinase: thiD.
4. 4-Amino-5-hydroxymethyl-2-methylpyrimidine diphosphate + 4-Methyl-5-(2-phosphooxyethyl)thiazole <=> Thiamin monophosphate. 4-Amino-5-hydroxymethyl-2-methylpyrimidine diphosphate + 4-Methyl-5-(2-phosphooxyethyl)thiazole <=> Diphosphate + Thiamin monophosphate (R03223, EC 2.5.1.3). Catalysed by thiamine-phosphate pyrophosphorylase: thiE (G7050_04645).

## UDP-GalNAcA biosynthesis, UDP-GlcNAc => UDP-GalNAcA (module M01036, complete in this genome)
1. UDP-N-acetyl-alpha-D-glucosamine <=> UDP-N-acetyl-2-amino-2-deoxy-D-glucuronate. UDP-N-acetyl-alpha-D-glucosamine + 2 NAD+ + H2O <=> UDP-N-acetyl-2-amino-2-deoxy-D-glucuronate + 2 NADH + 2 H+ (R00421, EC 1.1.1.136). Catalysed by UDP-N-acetyl-D-glucosamine/UDP-N-acetyl-D-galactosamine dehydrogenase: G7050_17665.
2. UDP-N-acetyl-2-amino-2-deoxy-D-glucuronate <=> UDP-N-acetyl-D-galactosaminuronic acid (R08706, EC 5.1.3.45). Catalysed by UDP-N-acetylglucosamine/UDP-N-acetyl-alpha-D-glucosaminouronate 4-epimerase: G7050_17670.
3. From the substrate of step 1: UDP-N-acetyl-alpha-D-glucosamine <=> UDP-N-acetyl-D-galactosamine (R00418, EC 5.1.3.7). Catalysed by UDP-N-acetylglucosamine/UDP-N-acetyl-alpha-D-glucosaminouronate 4-epimerase: G7050_17670.
4. UDP-N-acetyl-D-galactosamine <=> UDP-N-acetyl-D-galactosaminuronic acid. UDP-N-acetyl-D-galactosamine + 2 NAD+ + H2O <=> UDP-N-acetyl-D-galactosaminuronic acid + 2 NADH + 2 H+ (R06894, EC 1.1.1.-). Catalysed by UDP-N-acetyl-D-glucosamine/UDP-N-acetyl-D-galactosamine dehydrogenase: G7050_17665.

## Serine biosynthesis, glycerate-3P => serine (module M00020, complete in this genome)
1. 3-Phospho-D-glycerate <=> 3-Phosphonooxypyruvate. 3-Phospho-D-glycerate + NAD+ <=> 3-Phosphonooxypyruvate + NADH + H+ (R01513, EC 1.1.1.95). Catalysed by D-3-phosphoglycerate dehydrogenase / 2-oxoglutarate reductase: G7050_03410.
2. 3-Phosphonooxypyruvate <=> O-Phospho-L-serine. O-Phospho-L-serine + 2-Oxoglutarate <=> 3-Phosphonooxypyruvate + L-Glutamate (R04173, EC 2.6.1.52). Catalysed by phosphoserine aminotransferase: serC (G7050_03415).
3. O-Phospho-L-serine <=> L-Serine. O-Phospho-L-serine + H2O <=> L-Serine + Orthophosphate (R00582, EC 3.1.3.3). Catalysed by phosphoserine phosphatase: serB (G7050_17390).

## C10-C20 isoprenoid biosynthesis, bacteria (module M00364, complete in this genome)
1. Dimethylallyl diphosphate + Isopentenyl diphosphate <=> Geranyl diphosphate. Dimethylallyl diphosphate + Isopentenyl diphosphate <=> Diphosphate + Geranyl diphosphate (R01658, EC 2.5.1.1). Catalysed by geranylgeranyl diphosphate synthase, type II: G7050_10495.
2. Geranyl diphosphate + Isopentenyl diphosphate <=> trans,trans-Farnesyl diphosphate. Geranyl diphosphate + Isopentenyl diphosphate <=> Diphosphate + trans,trans-Farnesyl diphosphate (R02003, EC 2.5.1.10). Catalysed by geranylgeranyl diphosphate synthase, type II: G7050_10495.
3. trans,trans-Farnesyl diphosphate + Isopentenyl diphosphate <=> Geranylgeranyl diphosphate. trans,trans-Farnesyl diphosphate + Isopentenyl diphosphate <=> Diphosphate + Geranylgeranyl diphosphate (R02061, EC 2.5.1.29). Catalysed by geranylgeranyl diphosphate synthase, type II: G7050_10495.

## Proline biosynthesis, glutamate => proline (module M00015, complete in this genome)
1. L-Glutamate <=> L-Glutamyl 5-phosphate. ATP + L-Glutamate <=> ADP + L-Glutamyl 5-phosphate (R00239, EC 2.7.2.11). Catalysed by glutamate 5-kinase: proB (G7050_16395).
2. L-Glutamyl 5-phosphate <=> L-Glutamate 5-semialdehyde. L-Glutamate 5-semialdehyde + Orthophosphate + NADP+ <=> L-Glutamyl 5-phosphate + NADPH + H+ (R03313, EC 1.2.1.41). Catalysed by glutamate-5-semialdehyde dehydrogenase: G7050_16400.
3. L-Glutamate 5-semialdehyde <=> (S)-1-Pyrroline-5-carboxylate. L-Glutamate 5-semialdehyde <=> (S)-1-Pyrroline-5-carboxylate + H2O (R03314). Non-enzymatic.
4. (S)-1-Pyrroline-5-carboxylate <=> L-Proline. L-Proline + NADP+ <=> (S)-1-Pyrroline-5-carboxylate + NADPH + H+ (R01251, EC 1.5.1.2). Catalysed by pyrroline-5-carboxylate reductase: proC (G7050_15330).

## Phosphatidylethanolamine (PE) biosynthesis, PA => PS => PE (module M00093, complete in this genome)
1. Phosphatidate <=> CDP-diacylglycerol. CTP + Phosphatidate <=> Diphosphate + CDP-diacylglycerol (R01799, EC 2.7.7.41). Catalysed by phosphatidate cytidylyltransferase: G7050_04395.
2. CDP-diacylglycerol <=> Phosphatidylserine. CDP-diacylglycerol + L-Serine <=> CMP + Phosphatidylserine (R01800, EC 2.7.8.8). Catalysed by CDP-diacylglycerol---serine O-phosphatidyltransferase: G7050_09585.
3. Phosphatidylserine <=> Phosphatidylethanolamine. Phosphatidylserine <=> Phosphatidylethanolamine + CO2 (R02055, EC 4.1.1.65). Catalysed by phosphatidylserine decarboxylase: G7050_09590.

## GDP-Man biosynthesis, Man => GDP-Man (module M01015, complete in this genome)
1. D-Mannose <=> D-Mannose 6-phosphate. ATP + D-Mannose <=> ADP + D-Mannose 6-phosphate (R01326, EC 2.7.1.1). Catalysed by hexokinase: G7050_04690.
2. D-Mannose 6-phosphate <=> D-Mannose 1-phosphate (R01818, EC 5.4.2.8). Catalysed by phosphomannomutase: glmM (G7050_04900).
3. D-Mannose 1-phosphate <=> GDP-mannose. GTP + D-Mannose 1-phosphate <=> Diphosphate + GDP-mannose (R00885, EC 2.7.7.13). Catalysed by mannose-1-phosphate guanylyltransferase: G7050_05800.

## Cysteine biosynthesis, serine => cysteine (module M00021, complete in this genome)
1. L-Serine <=> O-Acetyl-L-serine. L-Serine + Acetyl-CoA <=> O-Acetyl-L-serine + CoA (R00586, EC 2.3.1.30). Catalysed by serine O-acetyltransferase: G7050_16415.
2. O-Acetyl-L-serine + Hydrogen sulfide <=> L-Cysteine. O-Acetyl-L-serine + Hydrogen sulfide <=> L-Cysteine + Acetate (R00897, EC 2.5.1.47). Catalysed by cysteine synthase: cysK (G7050_08075).

## Phosphate acetyltransferase-acetate kinase pathway, acetyl-CoA => acetate (module M00579, complete in this genome)
1. Acetyl-CoA <=> Acetyl phosphate. Acetyl-CoA + Orthophosphate <=> CoA + Acetyl phosphate (R00230, EC 2.3.1.8). Catalysed by phosphate acetyltransferase: pta (G7050_06595).
2. Acetyl phosphate <=> Acetate. ATP + Acetate <=> ADP + Acetyl phosphate (R00315, EC 2.7.2.1). Catalysed by acetate kinase: G7050_06585.

## CAM (Crassulacean acid metabolism), dark (module M00168, complete in this genome)
1. Phosphoenolpyruvate + CO2 <=> Oxaloacetate. Orthophosphate + Oxaloacetate <=> H2O + Phosphoenolpyruvate + CO2 (R00345, EC 4.1.1.31). Catalysed by phosphoenolpyruvate carboxylase: ppc (G7050_09675).
2. Oxaloacetate <=> (S)-Malate. (S)-Malate + NAD+ <=> Oxaloacetate + NADH + H+ (R00342, EC 1.1.1.37). Catalysed by malate dehydrogenase: G7050_14350, mdh (G7050_16555).

## Proline degradation, proline => glutamate (module M00970, complete in this genome)
1. L-Proline <=> (S)-1-Pyrroline-5-carboxylate. L-Proline + Quinone <=> (S)-1-Pyrroline-5-carboxylate + Hydroquinone (R01253, EC 1.5.5.2). Catalysed by RHH-type transcriptional regulator, proline utilization regulon repressor / proline dehydrogenase / delta 1-pyrroline-5-carboxylate dehydrogenase: G7050_14705.
2. (S)-1-Pyrroline-5-carboxylate <=> L-Glutamate 5-semialdehyde. L-Glutamate 5-semialdehyde <=> (S)-1-Pyrroline-5-carboxylate + H2O (R03314). Non-enzymatic.
3. L-Glutamate 5-semialdehyde <=> L-Glutamate. L-Glutamate 5-semialdehyde + NADP+ + H2O <=> L-Glutamate + NADPH + H+ (R13148, EC 1.2.1.88). Catalysed by RHH-type transcriptional regulator, proline utilization regulon repressor / proline dehydrogenase / delta 1-pyrroline-5-carboxylate dehydrogenase: G7050_14705.

## GDP-L-Fuc biosynthesis, GDP-Man => GDP-L-Fuc (module M01016, complete in this genome)
1. GDP-mannose <=> GDP-4-dehydro-6-deoxy-D-mannose. GDP-mannose <=> GDP-4-dehydro-6-deoxy-D-mannose + H2O (R00888, EC 4.2.1.47). Catalysed by GDPmannose 4,6-dehydratase: gmd (G7050_03385).
2. GDP-4-dehydro-6-deoxy-D-mannose <=> GDP-L-fucose. GDP-L-fucose + NADP+ <=> GDP-4-dehydro-6-deoxy-D-mannose + NADPH + H+ (R05692, EC 1.1.1.271). Catalysed by GDP-L-fucose synthase: G7050_03380.

## Citrate cycle (TCA cycle, Krebs cycle) (module M00009, partly present)
1. Acetyl-CoA + Oxaloacetate <=> Citrate. Reaction R00351 (G7050_01405), as in step 1 of module M00010.
2. Citrate <=> Isocitrate. Reaction R01325 (G7050_01420), as in step 2 of module M00010. Then: Reaction R01900 (G7050_01420), as in step 2 of module M00010. Alternatively: Reaction R01324 (G7050_01420), as in step 2 of module M00010.
3. Isocitrate <=> 2-Oxoglutarate. Reaction R01899 (icd), as in step 3 of module M00010. Then: Reaction R00268 (icd), as in step 3 of module M00010. Alternatively: Reaction R00267 (icd), as in step 3 of module M00010.
4. 2-Oxoglutarate + Enzyme N6-(lipoyl)lysine => [Dihydrolipoyllysine-residue succinyltransferase] S-succinyldihydrolipoyllysine. Reaction R00621 then R03316 or R01700. No gene is listed for this step.
5. [Dihydrolipoyllysine-residue succinyltransferase] S-succinyldihydrolipoyllysine => Succinyl-CoA + Enzyme N6-(dihydrolipoyl)lysine. Succinyl-CoA + Enzyme N6-(dihydrolipoyl)lysine <=> CoA + [Dihydrolipoyllysine-residue succinyltransferase] S-succinyldihydrolipoyllysine (R02570, EC 2.3.1.61). Catalysed by 2-oxoglutarate dehydrogenase E2 component (dihydrolipoamide succinyltransferase): G7050_00545.
6. Enzyme N6-(dihydrolipoyl)lysine <=> Enzyme N6-(lipoyl)lysine. Reaction R07618 (lpdA), as in step 4 of module M00307.
  Alternative to steps 4-5: 2-Oxoglutarate <=> Succinyl-CoA. 2 Reduced ferredoxin + Succinyl-CoA + CO2 + 2 H+ <=> 2 Oxidized ferredoxin + 2-Oxoglutarate + CoA (R01197, EC 1.2.7.11, 1.2.7.3). Catalysed by 2-oxoglutarate/2-oxoacid ferredoxin oxidoreductase subunit alpha: vorB, G7050_15735; 2-oxoglutarate/2-oxoacid ferredoxin oxidoreductase subunit beta: G7050_14610, G7050_15730; 2-oxoglutarate ferredoxin oxidoreductase subunit delta: G7050_14600; 2-oxoglutarate ferredoxin oxidoreductase subunit gamma: G7050_14615.
7. Succinyl-CoA <=> Succinate. Reaction R00405 or R00432 or R00727 or R10343. No gene is listed for this step.
8. Succinate <=> Fumarate. Quinone + Succinate <=> Hydroquinone + Fumarate (R02164, EC 1.3.5.1). Catalysed by succinate dehydrogenase flavoprotein subunit: G7050_07900; succinate dehydrogenase iron-sulfur subunit: G7050_07895; succinate dehydrogenase cytochrome b subunit: G7050_07905.
9. Fumarate <=> (S)-Malate. (S)-Malate <=> Fumarate + H2O (R01082, EC 4.2.1.2). Catalysed by fumarate hydratase, class I: G7050_13010; fumarate hydratase, class II: fumC (G7050_08490).
10. (S)-Malate <=> Oxaloacetate. Reaction R00342 (G7050_14350, mdh), as in step 2 of module M00168.

## Pentose phosphate pathway (Pentose phosphate cycle) (module M00004, partly present)
1. beta-D-Glucose 6-phosphate <=> D-Glucono-1,5-lactone 6-phosphate. Reaction R02736 (zwf), as in step 1 of module M00006. Alternatively: Reaction R10907 (zwf), as in step 1 of module M00006.
2. D-Glucono-1,5-lactone 6-phosphate <=> 6-Phospho-D-gluconate. Reaction R02035 (pgl, G7050_17005), as in step 2 of module M00006.
3. 6-Phospho-D-gluconate <=> D-Ribulose 5-phosphate. Reaction R01528 (gnd), as in step 3 of module M00006. Alternatively: Reaction R10221 (gnd), as in step 3 of module M00006.
4. D-Ribulose 5-phosphate <=> D-Xylulose 5-phosphate (R01529, EC 5.1.3.1). Catalysed by ribulose-phosphate 3-epimerase: G7050_04925.
5. From the product of step 3: D-Ribulose 5-phosphate <=> D-Ribose 5-phosphate. D-Ribose 5-phosphate <=> D-Ribulose 5-phosphate (R01056, EC 5.3.1.6). Catalysed by ribose 5-phosphate isomerase B: rpiB (G7050_16260).
